Pyruvate metabolism in Saccharomyces cerevisiae S288C
Subsystem of The Consensus Genome-Scale Metabolic Model of Yeast (hongzhonglu/digital_cell_course), a genome-scale metabolic model of Saccharomyces cerevisiae S288C. It holds 10 reactions and 13 genes.

1. acetyl-CoA synthetase, EC 6.2.1.1
   acetate + ATP + CoA => acetyl-CoA + AMP + diphosphate  (cytoplasm)
   Genes: ACS1 or ACS2
   Evidence: PMID 8910545

2. acetyl-CoA synthetase nuclear, EC 6.2.1.1
   acetate + ATP + CoA => acetyl-CoA + AMP + diphosphate  (nucleus)
   Genes: ACS2
   Evidence: PMID 16857587

3. homocitrate synthase, EC 2.3.3.14
   2-oxoglutarate + acetyl-CoA + H2O => CoA + H+ + homocitrate  (nucleus)
   Genes: LYS21 or LYS20
   Note: MetaNetX ID curated (PR #220)

4. aldehyde dehydrogenase (acetylaldehyde, NADP), EC 1.2.1.5
   acetaldehyde + H2O + NADP(+) => acetate + 2 H+ + NADPH  (mitochondrion)
   Genes: ALD5 or ALD4
   Evidence: PMID 15256563

5. L-lactaldehyde:NADP+ 1-oxidoreductase, EC 1.1.1.-, 1.1.1.21, 1.1.1.265, 1.1.1.283
   H+ + methylglyoxal + NADPH => (S)-lactaldehyde + NADP(+)  (cytoplasm)
   Genes: GRE3 or GRE2
   Evidence: PMID 12722185

6. lactaldehyde dehydrogenase
   (S)-lactaldehyde + H2O + NAD => (S)-lactate + 2 H+ + NADH  (cytoplasm)
   Genes: GRE2
   Evidence: PMID 3908097

7. malic enzyme (NADP), EC 1.1.1.38
   (S)-malate + NADP(+) => CO2 + NADPH + pyruvate  (mitochondrion)
   Genes: MAE1
   Evidence: PMID 9603875, 15491864, 22851014

8. (R)-2-hydroxyglutarate:pyruvate oxidoreductase, EC 1.1.99.40
   pyruvate + 2-hydroxyglutarate => (R)-lactate + 2-oxoglutarate  (mitochondrion)
   Genes: DLD2 or DLD3

9. homocitrate synthase, EC 2.3.3.14
   2-oxoglutarate + acetyl-CoA + H2O => CoA + H+ + homocitrate  (mitochondrion)
   Genes: LYS21 or LYS20
   Note: MetaNetX ID curated (PR #220)

10. pyruvate carboxylase, EC 6.4.1.1
   ATP + bicarbonate + pyruvate => ADP + H+ + oxaloacetate + phosphate  (cytoplasm)
   Genes: PYC2 or PYC1